One subsystem of EMBL GEMs Intestinibacter bartlettii DSM 16795, a genome-scale metabolic model of Intestinibacter bartlettii DSM 16795: 36 reactions and 23 genes.
The model file names no subsystems; reactions are grouped by the subsystem or pathway that their identifiers have in BiGG, VMH, KEGG or MetaCyc, so a group may be only a fragment of its pathway.

reaction | equation | compartment | EC | gene rule | PMID
Acetaldehyde reversible transport | Acetaldehyde [extracellular space] <=> Acetaldehyde [cytosol] | several | - | none (spontaneous) | -
L alanine reversible transport via proton symport | L-Alanine [extracellular space] + H+ [extracellular space] <=> L-Alanine [cytosol] + H+ [cytosol] | several | - | NQ514_RS11505 or NQ514_RS04850 | -
Alanine-Sodium symporter | L-Alanine [extracellular space] + Sodium [extracellular space] => L-Alanine [cytosol] + Sodium [cytosol] | several | - | NQ514_RS10025 | -
Butyrate transport via proton symport, reversible | Butyrate (n-C4:0) [extracellular space] + H+ [extracellular space] <=> Butyrate (n-C4:0) [cytosol] + H+ [cytosol] | several | - | - | -
Benzoate transport (diffusion) | Benzoate [extracellular space] <=> Benzoate [cytosol] | several | - | none (spontaneous) | -
Lysine/Cadaverine antiporter | 1,5-Diaminopentane [cytosol] + H+ [extracellular space] + L-Lysine [extracellular space] => H+ [cytosol] + L-Lysine [cytosol] + 1,5-Diaminopentane [extracellular space] | several | - | - | -
CO2 transporter via diffusion | CO2 [extracellular space] <=> CO2 [cytosol] | several | - | none (spontaneous) | -
CO transporter via diffusion | Carbon monoxide [cytosol] <=> Carbon monoxide [extracellular space] | several | - | - | -
Deoxyadenosine transport in via proton symport | Deoxyadenosine [extracellular space] + H+ [extracellular space] => Deoxyadenosine [cytosol] + H+ [cytosol] | several | - | NQ514_RS09065 | -
Deoxycytidine transport in via proton symport | Deoxycytidine [extracellular space] + H+ [extracellular space] => Deoxycytidine [cytosol] + H+ [cytosol] | several | - | NQ514_RS09065 | -
D lactate transport via proton symport | H+ [extracellular space] + D-Lactate [extracellular space] <=> H+ [cytosol] + D-Lactate [cytosol] | several | - | NQ514_RS06175 | -
Deoxyribose transport via ABC system | ATP [cytosol] + H2O [cytosol] + Deoxyribose [extracellular space] => ADP [cytosol] + H+ [cytosol] + Phosphate [cytosol] + Deoxyribose [cytosol] | several | - | NQ514_RS02170 and NQ514_RS02165 and NQ514_RS02160 and rbsD | -
Deoxyuridine transport in via proton symport | Deoxyuridine [extracellular space] + H+ [extracellular space] => Deoxyuridine [cytosol] + H+ [cytosol] | several | - | NQ514_RS09065 | -
Glyceraldehyde facilitated diffusion | D-Glyceraldehyde [extracellular space] <=> D-Glyceraldehyde [cytosol] | several | - | NQ514_RS12520 | -
Glycerol transport via channel | Glycerol [cytosol] <=> Glycerol [extracellular space] | several | - | NQ514_RS12520 | -
Guanine reversible transport via proton symport | Guanine [extracellular space] + H+ [extracellular space] => Guanine [cytosol] + H+ [cytosol] | several | - | WP_007285752.1 or NQ514_RS07550 | -
H2O transport via diffusion | H2O [extracellular space] <=> H2O [cytosol] | several | - | none (spontaneous) | -
H2St | Hydrogen sulfide [extracellular space] <=> Hydrogen sulfide [cytosol] | several | - | none (spontaneous) | -
Hypoxanthine reversible transport via proton symport | H+ [extracellular space] + Hypoxanthine [extracellular space] => H+ [cytosol] + Hypoxanthine [cytosol] | several | - | WP_007285752.1 or NQ514_RS07550 | -
Indole transport via proton symport, reversible | H+ [extracellular space] + Indole [extracellular space] <=> H+ [cytosol] + Indole [cytosol] | several | - | - | -
Potassium reversible transport  via proton symport | H+ [extracellular space] + Potassium [extracellular space] => H+ [cytosol] + Potassium [cytosol] | several | - | NQ514_RS04920 or NQ514_RS13240 or (NQ514_RS13240 and NQ514_RS13245) | -
Sodium proton antiporter  HNA is 11 | Sodium [cytosol] + H+ [extracellular space] => H+ [cytosol] + Sodium [extracellular space] | several | - | NQ514_RS08480 or nhaA or NQ514_RS11035 | -
Ammonia reversible transport | Ammonium [extracellular space] <=> Ammonium [cytosol] | several | - | NQ514_RS07175 (can also be spontaneous) | -
NO transport (diffusion) | Nitric oxide [extracellular space] <=> Nitric oxide [cytosol] | several | - | - | -
O2 transport  diffusion | O2 [extracellular space] <=> O2 [cytosol] | several | - | none (spontaneous) | -
Pantothenate sodium symporter | Sodium [extracellular space] + (R)-Pantothenate [extracellular space] <=> Sodium [cytosol] + (R)-Pantothenate [cytosol] | several | - | - | -
L proline reversible transport via proton symport | H+ [extracellular space] + L-Proline [extracellular space] <=> H+ [cytosol] + L-Proline [cytosol] | several | - | putP | -
Na+/Proline-L symporter | Sodium [extracellular space] + L-Proline [extracellular space] => Sodium [cytosol] + L-Proline [cytosol] | several | - | putP | -
Putrescine/ornithine antiporter | Ornithine [cytosol] + Putrescine [extracellular space] <=> Putrescine [cytosol] + Ornithine [extracellular space] | several | - | NQ514_RS00695 | -
Uracil transport via facilated diffusion | Uracil [extracellular space] <=> Uracil [cytosol] | several | - | NQ514_RS05940 | -
Urea transport via facilitate diffusion | Urea [extracellular space] <=> Urea [cytosol] | several | - | NQ514_RS12520 | -
Uridine transport in via proton symport | H+ [extracellular space] + Uridine [extracellular space] => H+ [cytosol] + Uridine [cytosol] | several | - | NQ514_RS09065 | -
Xanthosine transport in via proton symport | H+ [extracellular space] + Xanthosine [extracellular space] <=> H+ [cytosol] + Xanthosine [cytosol] | several | - | - | -
Citrate transport via succinate antiport | Succinate [cytosol] + Citrate [extracellular space] => Citrate [cytosol] + Succinate [extracellular space] | several | - | - | -
Succinate transport via proton symport | H+ [extracellular space] + Succinate [extracellular space] <=> H+ [cytosol] + Succinate [cytosol] | several | - | NQ514_RS07780 | -
Succinate transport out via proton antiport | Succinate [cytosol] + H+ [extracellular space] => H+ [cytosol] + Succinate [extracellular space] | several | - | - | -

Subsystem: Transport, extracellular